Model Exported from COBRA Toolbox (emilpaulitz/PCM): Reactions with no subsystem (part 13 of 14)
Organism: Arabidopsis thaliana
2315 reactions and 1010 genes.

- prot_pool -> prot_Q6NLA5 in the chloroplast. usage_prot_Q6NLA5, encoded by LPPgamma [At5g03080].
- prot_pool -> prot_Q6NLC1 in the chloroplast. usage_prot_Q6NLC1, encoded by ABCD2 [At1g54350].
- prot_pool -> prot_Q6NLQ7 in the chloroplast. usage_prot_Q6NLQ7, encoded by RIBA2 [At2g22450].
- prot_pool -> prot_Q6NPM8 in the chloroplast. usage_prot_Q6NPM8, encoded by IMPL2 [At4g39120].
- prot_pool -> prot_Q6NQL6 in the chloroplast. usage_prot_Q6NQL6, encoded by LPPepsilon2 [At5g66450].
- prot_pool -> prot_Q6TBX7 in the chloroplast. usage_prot_Q6TBX7, encoded by LUT1 [At3g53130].
- prot_pool -> prot_Q76FS5 in the chloroplast. usage_prot_Q76FS5, encoded by SPS2 [At1g17050].
- prot_pool -> prot_Q7X9V3 in the chloroplast. usage_prot_Q7X9V3, encoded by NSI [At1g32070].
- [FA0705] CoA 2:0 [Acetyl coenzyme A] + 0.607485 prot_Q7X9V3 + 5-Methoxytryptamine -> Coenzyme A + Melatonin in the chloroplast. SNAT reaction producing melatonin, encoded by NSI [At1g32070].
- prot_pool -> prot_Q7XA78 in the chloroplast. usage_prot_Q7XA78, encoded by D27 [At1g03055].
- prot_pool -> prot_Q7XJM2 in the chloroplast. usage_prot_Q7XJM2, encoded by CCD7 [At2g44990].
- prot_pool -> prot_Q84JF0 in the chloroplast. usage_prot_Q84JF0, encoded by APK4 [At5g67520].
- H+ + Adenosine triphosphate + 0.0347886 prot_Q84JF0 + Adenylyl selenate -> Adenosine diphosphate + 3'-Phosphoadenylyl selenate in the chloroplast. ATP:adenylylsulfate 3'-phosphotransferase, encoded by APK4 [At5g67520]. Imported from aragem model, gpr from Uniprot
- prot_pool -> prot_Q84JF4 in the chloroplast. usage_prot_Q84JF4, encoded by NAGS1 [At2g22910].
- prot_pool -> prot_Q84MD8 in the chloroplast. usage_prot_Q84MD8, encoded by FMN/FHY [At4g21470].
- prot_pool -> prot_Q84P21 in the chloroplast. usage_prot_Q84P21, encoded by OPCL1 [At1g20510].
- prot_pool -> prot_Q84R11 in the chloroplast. usage_prot_Q84R11, encoded by CRSH [At3g17470].
- prot_pool -> prot_Q84TI2 in the chloroplast. usage_prot_Q84TI2, encoded by AT2G37690 [At2g37690].
- prot_pool -> prot_Q84UV0 in the chloroplast. usage_prot_Q84UV0, encoded by TPS14 [At1g61680].
- prot_pool -> prot_Q84VY3 in the chloroplast. usage_prot_Q84VY3, encoded by FTM1 [At1g43800].
- prot_pool -> prot_Q84VZ1 in the chloroplast. usage_prot_Q84VZ1, encoded by FHY1 [At1g79790].
- prot_pool -> prot_Q84WW2 in the chloroplast. usage_prot_Q84WW2, encoded by EMB2024 [At5g24400].
- prot_pool -> prot_Q8GS60 in the chloroplast. usage_prot_Q8GS60, encoded by HCAR [At1g04620].
- prot_pool -> prot_Q8GSJ1 in the chloroplast. usage_prot_Q8GSJ1, encoded by ATP-PRT2 [At1g09795].
- prot_pool -> prot_Q8GUN2 in the chloroplast. usage_prot_Q8GUN2, encoded by HIT3 [At3g56490].
- prot_pool -> prot_Q8GWP5 in the chloroplast. usage_prot_Q8GWP5, encoded by PyrD [At4g20960].
- prot_pool -> prot_Q8GXR9 in the chloroplast. usage_prot_Q8GXR9, encoded by NDC1 [At5g08740].
- prot_pool -> prot_Q8GXU8 in the chloroplast. usage_prot_Q8GXU8, encoded by ATS2 [At4g30580].
- prot_pool -> prot_Q8GXW5 in the chloroplast. usage_prot_Q8GXW5, encoded by GLN1;5 [At1g48470].
- prot_pool -> prot_Q8GY88 in the chloroplast. usage_prot_Q8GY88, encoded by SK2 [At4g39540].
- prot_pool -> prot_Q8H0V1 in the chloroplast. usage_prot_Q8H0V1, encoded by AT4G36390 [At4g36390].
- prot_pool -> prot_Q8H103 in the chloroplast. usage_prot_Q8H103, encoded by PGI1 [At4g24620].
- prot_pool -> prot_Q8H1E2 in the chloroplast. usage_prot_Q8H1E2, encoded by AT5G58330 [At5g58330].
- prot_pool -> prot_Q8L493 in the chloroplast. usage_prot_Q8L493, encoded by ADCL [At5g57850].
- prot_pool -> prot_Q8L4R0 in the chloroplast. usage_prot_Q8L4R0, encoded by ABCI14 [At1g19800].
- prot_pool -> prot_Q8L743 in the chloroplast. usage_prot_Q8L743, encoded by G6PD3 [At1g24280].
- prot_pool -> prot_Q8L762 in the chloroplast. usage_prot_Q8L762, encoded by BAM6 [At2g32290].
- H2O + Starch, X+5 glucose units + 0.0216671 prot_Q94A41 + 0.0144462 prot_Q8L762 -> Starch, X+3 glucose units + Maltose in the chloroplast. amylase, encoded by AMY3 [At1g69830] and BAM6 [At2g32290].
- prot_pool -> prot_Q8L785 in the chloroplast. usage_prot_Q8L785, encoded by EDD1 [At3g48110].
- prot_pool -> prot_Q8L7R2 in the chloroplast. usage_prot_Q8L7R2, encoded by HSK [At2g17265].
- prot_pool -> prot_Q8LAH8 in the chloroplast. usage_prot_Q8LAH8, encoded by AT4G23900 [At4g23900].
- prot_pool -> prot_Q8LB01 in the chloroplast. usage_prot_Q8LB01, encoded by AT3G59890 [At3g59890].
- prot_pool -> prot_Q8LCA1 in the chloroplast. usage_prot_Q8LCA1, encoded by PSI-P [At2g46820].
- prot_pool -> prot_Q8LCE1 in the chloroplast. usage_prot_Q8LCE1, encoded by GSR2 [At1g66200].
- prot_pool -> prot_Q8LDU4 in the chloroplast. usage_prot_Q8LDU4, encoded by ACD2 [At4g37000].
- prot_pool -> prot_Q8LE52 in the chloroplast. usage_prot_Q8LE52, encoded by DHAR3 [At5g16710].
- prot_pool -> prot_Q8LEU3 in the chloroplast. usage_prot_Q8LEU3, encoded by NOL [At5g04900].
- prot_pool -> prot_Q8LPI9 in the chloroplast. usage_prot_Q8LPI9, encoded by PAI3 [At1g29410].
- prot_pool -> prot_Q8LPJ5 in the chloroplast. usage_prot_Q8LPJ5, encoded by AT5G14590 [At5g14590].
- prot_pool -> prot_Q8LPN3 in the chloroplast. usage_prot_Q8LPN3, encoded by emb1997 [At2g28880].
- prot_pool -> prot_Q8RUF8 in the chloroplast. usage_prot_Q8RUF8, encoded by AT5G12040 [At5g12040].
- prot_pool -> prot_Q8RWT8 in the chloroplast. usage_prot_Q8RWT8, encoded by SRS [At1g11870].
- prot_pool -> prot_Q8RWV0 in the chloroplast. usage_prot_Q8RWV0, encoded by AT3G60750 [At3g60750].
- prot_pool -> prot_Q8RX72 in the chloroplast. usage_prot_Q8RX72, encoded by AT4G30910 [At4g30910].
- prot_pool -> prot_Q8RXD9 in the chloroplast. usage_prot_Q8RXD9, encoded by DPE2 [At2g40840].
- prot_pool -> prot_Q8RXE9 in the chloroplast. usage_prot_Q8RXE9, encoded by OVA4 [At2g25840].
- prot_pool -> prot_Q8RXK8 in the chloroplast. usage_prot_Q8RXK8, encoded by OVA2 [At5g49030].
- prot_pool -> prot_Q8RXS1 in the chloroplast. usage_prot_Q8RXS1, encoded by PnsB4 [At1g18730].
- prot_pool -> prot_Q8RY94 in the chloroplast. usage_prot_Q8RY94, encoded by AT4G18440 [At4g18440].
- prot_pool -> prot_Q8RYE9 in the chloroplast. usage_prot_Q8RYE9, encoded by AT2G33255 [At2g33255].
- prot_pool -> prot_Q8S4F6 in the chloroplast. usage_prot_Q8S4F6, encoded by SQD2 [At5g01220].
- prot_pool -> prot_Q8S948 in the chloroplast. usage_prot_Q8S948, encoded by SPS1 [At1g78510].
- prot_pool -> prot_Q8S9J1 in the chloroplast. usage_prot_Q8S9J1, encoded by HEMG2 [At5g14220].
- prot_pool -> prot_Q8VWJ1 in the chloroplast. usage_prot_Q8VWJ1, encoded by HPT1 [At2g18950].
- prot_pool -> prot_Q8VY26 in the chloroplast. usage_prot_Q8VY26, encoded by CCD8 [At4g32810].
- prot_pool -> prot_Q8VY77 in the chloroplast. usage_prot_Q8VY77, encoded by AT1G27695 [At1g27695].
- prot_pool -> prot_Q8VYJ1 in the chloroplast. usage_prot_Q8VYJ1, encoded by AAE14 [At1g30520].
- prot_pool -> prot_Q8VYL1 in the chloroplast. usage_prot_Q8VYL1, encoded by AT5G35170 [At5g35170].
- prot_pool -> prot_Q8VYN6 in the chloroplast. usage_prot_Q8VYN6, encoded by PFK5 [At2g22480].
- prot_pool -> prot_Q8VYV7 in the chloroplast. usage_prot_Q8VYV7, encoded by AT5G66120 [At5g66120].
- prot_pool -> prot_Q8VYW2 in the chloroplast. usage_prot_Q8VYW2, encoded by BMY3 [At5g18670].
- H2O + Starch, X+5 glucose units + 0.0216671 prot_Q94A41 + 0.0126478 prot_Q8VYW2 -> Starch, X+3 glucose units + Maltose in the chloroplast. amylase, encoded by AMY3 [At1g69830] and BMY3 [At5g18670].
- prot_pool -> prot_Q8VZB1 in the chloroplast. usage_prot_Q8VZB1, encoded by EMB2799 [At2g39080].
- prot_pool -> prot_Q8VZC3 in the chloroplast. usage_prot_Q8VZC3, encoded by ALDH12A1 [At5g62530].
- prot_pool -> prot_Q8VZR0 in the chloroplast. usage_prot_Q8VZR0, encoded by AT5G08340 [At5g08340].
- prot_pool -> prot_Q8W033 in the chloroplast. usage_prot_Q8W033, encoded by ALDH3I1 [At4g34240].
- prot_pool -> prot_Q8W1S1 in the chloroplast. usage_prot_Q8W1S1, encoded by DGD2 [At4g00550].
- prot_pool -> prot_Q8W493 in the chloroplast. usage_prot_Q8W493, encoded by FNR2 [At1g20020].
- H2O + Adenosine triphosphate + 0.395238 prot_Q8W493 -> H+ + Adenosine diphosphate + Orthophosphate in the chloroplast. ATP phosphohydrolase, encoded by FNR2 [At1g20020].
- prot_pool -> prot_Q8W593 in the chloroplast. usage_prot_Q8W593, encoded by AT1G67280 [At1g67280].
- prot_pool -> prot_Q93V66 in the chloroplast. usage_prot_Q93V66, encoded by AT3G57280 [At3g57280].
- prot_pool -> prot_Q93WC9 in the chloroplast. usage_prot_Q93WC9, encoded by IPT3 [At3g63110].
- prot_pool -> prot_Q93WX6 in the chloroplast. usage_prot_Q93WX6, encoded by CPNIFS [At1g08490].
- prot_pool -> prot_Q93Y07 in the chloroplast. usage_prot_Q93Y07, encoded by SFR2 [At3g06510].
- prot_pool -> prot_Q93Z53 in the chloroplast. usage_prot_Q93Z53, encoded by PKp3 [At1g32440].
- prot_pool -> prot_Q93Z66 in the chloroplast. usage_prot_Q93Z66, encoded by PRS3 [At1g10700].
- prot_pool -> prot_Q93Z70 in the chloroplast. usage_prot_Q93Z70, encoded by AT2G19940 [At2g19940].
- prot_pool -> prot_Q93Z96 in the chloroplast. usage_prot_Q93Z96, encoded by hemf2 [At4g03205].
- prot_pool -> prot_Q93ZA0 in the chloroplast. usage_prot_Q93ZA0, encoded by NYC1 [At4g13250].
- prot_pool -> prot_Q93ZB6 in the chloroplast. usage_prot_Q93ZB6, encoded by HEME1 [At3g14930].
- prot_pool -> prot_Q93ZC5 in the chloroplast. usage_prot_Q93ZC5, encoded by AOC4 [At1g13280].
- prot_pool -> prot_Q93ZN9 in the chloroplast. usage_prot_Q93ZN9, encoded by AGD2 [At4g33680].
- prot_pool -> prot_Q93ZW0 in the chloroplast. usage_prot_Q93ZW0, encoded by G6PD4 [At1g09420].
- prot_pool -> prot_Q944B6 in the chloroplast. usage_prot_Q944B6, encoded by AT5G34930 [At5g34930].
- prot_pool -> prot_Q944G9 in the chloroplast. usage_prot_Q944G9, encoded by FBA2 [At4g38970].
- prot_pool -> prot_Q944I4 in the chloroplast. usage_prot_Q944I4, encoded by AT1G80380 [At1g80380].
- prot_pool -> prot_Q944P7 in the chloroplast. usage_prot_Q944P7, encoded by LAP2 [At4g30920].
- prot_pool -> prot_Q949Q0 in the chloroplast. usage_prot_Q949Q0, encoded by GLY1 [At2g40690].
- prot_pool -> prot_Q949Q5 in the chloroplast. usage_prot_Q949Q5, encoded by PSAO [At1g08380].
- prot_pool -> prot_Q949X0 in the chloroplast. usage_prot_Q949X0, encoded by FAD5 [At3g15850].
- prot_pool -> prot_Q949X7 in the chloroplast. usage_prot_Q949X7, encoded by AT3G14390 [At3g14390].
- prot_pool -> prot_Q94A03 in the chloroplast. usage_prot_Q94A03, encoded by CDS4 [At2g45150].
- prot_pool -> prot_Q94A28 in the chloroplast. usage_prot_Q94A28, encoded by ACO2 [At4g26970].
- prot_pool -> prot_Q94A41 in the chloroplast. usage_prot_Q94A41, encoded by AMY3 [At1g69830].
- H2O + Starch, X+5 glucose units + 0.0216671 prot_Q94A41 + 0.0138372 prot_Q9LIR6 -> Starch, X+3 glucose units + Maltose in the chloroplast. amylase, encoded by AMY3 [At1g69830] and BAM1 [At3g23920].
- prot_pool -> prot_Q94A82 in the chloroplast. usage_prot_Q94A82, encoded by NUDX19 [At5g20070].
- prot_pool -> prot_Q94A94 in the chloroplast. usage_prot_Q94A94, encoded by AT5G11880 [At5g11880].
- prot_pool -> prot_Q94AF2 in the chloroplast. usage_prot_Q94AF2, encoded by AT5G19150 [At5g19150].
- prot_pool -> prot_Q94AG6 in the chloroplast. usage_prot_Q94AG6, encoded by SAMC1 [At4g39460].
- prot_pool -> prot_Q94AR8 in the chloroplast. usage_prot_Q94AR8, encoded by IIL1 [At4g13430].
- 0.00019186 prot_Q94AR8 + 9.34296e-05 prot_Q9ZW85 + (2R,3S)-3-Isopropylmalate -> alpha-Isopropylmalate in the chloroplast. (2R,3S)-3-isopropylmalate hydro-lyase (2-isopropylmaleate-forming), encoded by AT2G43090 [At2g43090] and IIL1 [At4g13430].
- alpha-Isopropylmalate + 0.00019186 prot_Q94AR8 + 9.34296e-05 prot_Q9ZW85 -> (2R,3S)-3-Isopropylmalate in the chloroplast. (2R,3S)-3-isopropylmalate hydro-lyase (2-isopropylmaleate-forming) (reversible), encoded by AT2G43090 [At2g43090] and IIL1 [At4g13430].
- NAD+ + 1.34583 prot_Q9SA14 + (2R,3S)-3-Isopropylmalate -> CO2 + Nicotinamide adenine dinucleotide - reduced + 4-Methyl-2-oxopentanoate in the chloroplast. (2R,3S)-3-isopropylmalate:NAD+ oxidoreductase, encoded by IMD3 [At1g31180].
- NAD+ + 1.35549 prot_Q9FMT1 + (2R,3S)-3-Isopropylmalate -> CO2 + Nicotinamide adenine dinucleotide - reduced + 4-Methyl-2-oxopentanoate in the chloroplast. (2R,3S)-3-isopropylmalate:NAD+ oxidoreductase, encoded by IMD1 [At5g14200].
- prot_pool -> prot_Q94AY1 in the chloroplast. usage_prot_Q94AY1, encoded by AO [At5g14760].
- prot_pool -> prot_Q94B35 in the chloroplast. usage_prot_Q94B35, encoded by HDR [At4g34350].
- prot_pool -> prot_Q94B78 in the chloroplast. usage_prot_Q94B78, encoded by GLDP1 [At4g33010].
- prot_pool -> prot_Q94CE3 in the chloroplast. usage_prot_Q94CE3, encoded by BCA5 [At4g33580].
- prot_pool -> prot_Q94F00 in the chloroplast. usage_prot_Q94F00, encoded by IMPL1 [At1g31190].
- prot_pool -> prot_Q94FY7 in the chloroplast. usage_prot_Q94FY7, encoded by VTE1 [At4g32770].
- prot_pool -> prot_Q94ID2 in the chloroplast. usage_prot_Q94ID2, encoded by IPT5 [At5g19040].
- prot_pool -> prot_Q94ID3 in the chloroplast. usage_prot_Q94ID3, encoded by IPT1 [At1g68460].
- prot_pool -> prot_Q94JM2 in the chloroplast. usage_prot_Q94JM2, encoded by AT3G06200 [At3g06200].
- prot_pool -> prot_Q94JQ3 in the chloroplast. usage_prot_Q94JQ3, encoded by SHM3 [At4g32520].
- prot_pool -> prot_Q95695 in the chloroplast. usage_prot_Q95695, encoded by ndhG [AtCg01080].
- prot_pool -> prot_Q96242 in the chloroplast. usage_prot_Q96242, encoded by AOS [At5g42650].
- prot_pool -> prot_Q96255 in the chloroplast. usage_prot_Q96255, encoded by PSAT [At4g35630].
- prot_pool -> prot_Q96529 in the chloroplast. usage_prot_Q96529, encoded by ADSS [At3g57610].
- prot_pool -> prot_Q9ASS6 in the chloroplast. usage_prot_Q9ASS6, encoded by Pnsl5 [At5g13120].
- prot_pool -> prot_Q9AT00 in the chloroplast. usage_prot_Q9AT00, encoded by ABCI13 [At1g65410].
- prot_pool -> prot_Q9C524 in the chloroplast. usage_prot_Q9C524, encoded by AT1G66430 [At1g66430].
- prot_pool -> prot_Q9C550 in the chloroplast. usage_prot_Q9C550, encoded by IMS1 [At1g74040].
- prot_pool -> prot_Q9C5U8 in the chloroplast. usage_prot_Q9C5U8, encoded by HDH [At5g63890].
- H2O + 2 NAD+ + L-histidinol + 0.399389 prot_Q9C5U8 -> 2 H+ + L-Histidine + 2 Nicotinamide adenine dinucleotide - reduced in the chloroplast. L-histidinol:NAD+ oxidoreductase, encoded by HDH [At5g63890]. Imported from aragem model, gpr from Uniprot
- prot_pool -> prot_Q9C5W3 in the chloroplast. usage_prot_Q9C5W3, encoded by NADK2 [At1g21640].
- prot_pool -> prot_Q9C666 in the chloroplast. usage_prot_Q9C666, encoded by AT1G26220 [At1g26220].
- prot_pool -> prot_Q9C6L1 in the chloroplast. usage_prot_Q9C6L1, encoded by IPT6 [At1g25410].
- prot_pool -> prot_Q9C6Z3 in the chloroplast. usage_prot_Q9C6Z3, encoded by PDH-E1 BETA [At1g30120].
- prot_pool -> prot_Q9C8P0 in the chloroplast. usage_prot_Q9C8P0, encoded by EMB3003 [At1g34430].
- prot_pool -> prot_Q9C9C4 in the chloroplast. usage_prot_Q9C9C4, encoded by ENO1 [At1g74030].
- prot_pool -> prot_Q9C9L4 in the chloroplast. usage_prot_Q9C9L4, encoded by HO3 [At1g69720].
- prot_pool -> prot_Q9C9P4 in the chloroplast. usage_prot_Q9C9P4, encoded by FAB1 [At1g74960].
- prot_pool -> prot_Q9CA67 in the chloroplast. usage_prot_Q9CA67, encoded by AT1G74470 [At1g74470].
- prot_pool -> prot_Q9CA83 in the chloroplast. usage_prot_Q9CA83, encoded by NADP-ME4 [At1g79750].
- prot_pool -> prot_Q9CAC5 in the chloroplast. usage_prot_Q9CAC5, encoded by NdhL [At1g70760].
- prot_pool -> prot_Q9CAG3 in the chloroplast. usage_prot_Q9CAG3, encoded by LOX6 [At1g67560].
- prot_pool -> prot_Q9CAK8 in the chloroplast. usage_prot_Q9CAK8, encoded by ISPF [At1g63970].
- prot_pool -> prot_Q9CAP8 in the chloroplast. usage_prot_Q9CAP8, encoded by LACS9 [At1g77590].
- prot_pool -> prot_Q9FE37 in the chloroplast. usage_prot_Q9FE37, encoded by AT1G24909 [At1g24909].
- prot_pool -> prot_Q9FEA2 in the chloroplast. usage_prot_Q9FEA2, encoded by ERS [At5g64050].
- prot_pool -> prot_Q9FFC7 in the chloroplast. usage_prot_Q9FFC7, encoded by EMB1030 [At5g22800].
- prot_pool -> prot_Q9FFR3 in the chloroplast. usage_prot_Q9FFR3, encoded by AT5G41670 [At5g41670].
- prot_pool -> prot_Q9FFZ1 in the chloroplast. usage_prot_Q9FFZ1, encoded by PPH [At5g13800].
- prot_pool -> prot_Q9FG67 in the chloroplast. usage_prot_Q9FG67, encoded by MAM1 [At5g23010].
- prot_pool -> prot_Q9FG89 in the chloroplast. usage_prot_Q9FG89, encoded by PnsB5 [At5g43750].
- prot_pool -> prot_Q9FGC7 in the chloroplast. usage_prot_Q9FGC7, encoded by ABA1 [At5g67030].
- prot_pool -> prot_Q9FGS4 in the chloroplast. usage_prot_Q9FGS4, encoded by QS [At5g50210].
- prot_pool -> prot_Q9FI13 in the chloroplast. usage_prot_Q9FI13, encoded by AT5G44520 [At5g44520].
- prot_pool -> prot_Q9FJM5 in the chloroplast. usage_prot_Q9FJM5, encoded by AT5G57890 [At5g57890].
- prot_pool -> prot_Q9FK50 in the chloroplast. usage_prot_Q9FK50, encoded by AT5G18210 [At5g18210].
- prot_pool -> prot_Q9FK88 in the chloroplast. usage_prot_Q9FK88, encoded by INV-E [At5g22510].
- prot_pool -> prot_Q9FKG3 in the chloroplast. usage_prot_Q9FKG3, encoded by PFK4 [At5g61580].
- prot_pool -> prot_Q9FKS0 in the chloroplast. usage_prot_Q9FKS0, encoded by UK/UPRT1 [At5g40870].
- prot_pool -> prot_Q9FKW6 in the chloroplast. usage_prot_Q9FKW6, encoded by FNR1 [At5g66190].
- H2O + Adenosine triphosphate + 0.387154 prot_Q9FKW6 -> H+ + Adenosine diphosphate + Orthophosphate in the chloroplast. ATP phosphohydrolase, encoded by FNR1 [At5g66190].
- prot_pool -> prot_Q9FLW9 in the chloroplast. usage_prot_Q9FLW9, encoded by PKP-BETA1 [At5g52920].
- prot_pool -> prot_Q9FMD9 in the chloroplast. usage_prot_Q9FMD9, encoded by GLN1;4 [At5g16570].
- prot_pool -> prot_Q9FMT1 in the chloroplast. usage_prot_Q9FMT1, encoded by IMD1 [At5g14200].
- prot_pool -> prot_Q9FMX0 in the chloroplast. usage_prot_Q9FMX0, encoded by FSD3 [At5g23310].
- prot_pool -> prot_Q9FN41 in the chloroplast. usage_prot_Q9FN41, encoded by AT5G53850 [At5g53850].
- prot_pool -> prot_Q9FN52 in the chloroplast. usage_prot_Q9FN52, encoded by IMS2 [At5g23020].
- prot_pool -> prot_Q9FNB0 in the chloroplast. usage_prot_Q9FNB0, encoded by GUN5 [At5g13630].
- prot_pool -> prot_Q9FNF2 in the chloroplast. usage_prot_Q9FNF2, encoded by SS1 [At5g24300].
- prot_pool -> prot_Q9FNJ8 in the chloroplast. usage_prot_Q9FNJ8, encoded by ADT5 [At5g22630].
- prot_pool -> prot_Q9FNX8 in the chloroplast. usage_prot_Q9FNX8, encoded by LOX4 [At1g72520].
- prot_pool -> prot_Q9FVC8 in the chloroplast. usage_prot_Q9FVC8, encoded by DHDPS2 [At2g45440].
- prot_pool -> prot_Q9FXK1 in the chloroplast. usage_prot_Q9FXK1, encoded by AT1G24807 [At1g24807].
- prot_pool -> prot_Q9FY99 in the chloroplast. usage_prot_Q9FY99, encoded by G6PD2 [At5g13110].
- prot_pool -> prot_Q9FYA6 in the chloroplast. usage_prot_Q9FYA6, encoded by ATBCAT-5 [At5g65780].
- prot_pool -> prot_Q9FYC2 in the chloroplast. usage_prot_Q9FYC2, encoded by ACD1 [At3g44880].
- prot_pool -> prot_Q9FYR6 in the chloroplast. usage_prot_Q9FYR6, encoded by OVA6 [At5g52520].
- prot_pool -> prot_Q9FZ42 in the chloroplast. usage_prot_Q9FZ42, encoded by AT1G54870 [At1g54870].
- prot_pool -> prot_Q9FZG4 in the chloroplast. usage_prot_Q9FZG4, encoded by HXK3 [At1g47840].
- H+ + D-Glucose + 2.98736 prot_Q9FZG4 + dATP -> D-Glucose 6-phosphate + dADP in the chloroplast. dATP:D-glucose 6-phosphotransferase, encoded by HXK3 [At1g47840].
- prot_pool -> prot_Q9LD43 in the chloroplast. usage_prot_Q9LD43, encoded by CAC3 [At2g38040].
- prot_pool -> prot_Q9LD57 in the chloroplast. usage_prot_Q9LD57, encoded by PGK1 [At3g12780].
- prot_pool -> prot_Q9LDD5 in the chloroplast. usage_prot_Q9LDD5, encoded by AT4G11570 [At4g11570].
- prot_pool -> prot_Q9LDV4 in the chloroplast. usage_prot_Q9LDV4, encoded by ALAAT2 [At1g72330].
- prot_pool -> prot_Q9LEU8 in the chloroplast. usage_prot_Q9LEU8, encoded by AT5G10920 [At5g10920].
- prot_pool -> prot_Q9LF04 in the chloroplast. usage_prot_Q9LF04, encoded by AT5G16240 [At5g16240].
- prot_pool -> prot_Q9LF05 in the chloroplast. usage_prot_Q9LF05, encoded by AT5G16230 [At5g16230].
- prot_pool -> prot_Q9LFG2 in the chloroplast. usage_prot_Q9LFG2, encoded by AT3G53580 [At3g53580].
- prot_pool -> prot_Q9LHR4 in the chloroplast. usage_prot_Q9LHR4, encoded by AT3G32040 [At3g32040].
- prot_pool -> prot_Q9LI77 in the chloroplast. usage_prot_Q9LI77, encoded by AT3G25660 [At3g25660].
- prot_pool -> prot_Q9LIA0 in the chloroplast. usage_prot_Q9LIA0, encoded by AT3G29430 [At3g29430].
- prot_pool -> prot_Q9LIK0 in the chloroplast. usage_prot_Q9LIK0, encoded by PKP-ALPHA [At3g22960].
- prot_pool -> prot_Q9LIK9 in the chloroplast. usage_prot_Q9LIK9, encoded by APS1 [At3g22890].
- prot_pool -> prot_Q9LIR4 in the chloroplast. usage_prot_Q9LIR4, encoded by AT3G23940 [At3g23940].
- prot_pool -> prot_Q9LIR6 in the chloroplast. usage_prot_Q9LIR6, encoded by BAM1 [At3g23920].
- prot_pool -> prot_Q9LJE2 in the chloroplast. usage_prot_Q9LJE2, encoded by OVA5 [At3g13490].
- prot_pool -> prot_Q9LJL4 in the chloroplast. usage_prot_Q9LJL4, encoded by IPT8 [At3g19160].
- prot_pool -> prot_Q9LK34 in the chloroplast. usage_prot_Q9LK34, encoded by UKL2 [At3g27190].
- prot_pool -> prot_Q9LK39 in the chloroplast. usage_prot_Q9LK39, encoded by AAE16 [At3g23790].
- prot_pool -> prot_Q9LLC1 in the chloroplast. usage_prot_Q9LLC1, encoded by BCCP2 [At5g15530].
- prot_pool -> prot_Q9LM13 in the chloroplast. usage_prot_Q9LM13, encoded by AT1G22170 [At1g22170].
- prot_pool -> prot_Q9LMR3 in the chloroplast. usage_prot_Q9LMR3, encoded by AT1G15710 [At1g15710].
- prot_pool -> prot_Q9LNR3 in the chloroplast. usage_prot_Q9LNR3, encoded by LOX3 [At1g17420].
- prot_pool -> prot_Q9LPR4 in the chloroplast. usage_prot_Q9LPR4, encoded by MAML-4 [At1g18500].
- prot_pool -> prot_Q9LPW0 in the chloroplast. usage_prot_Q9LPW0, encoded by GAPA-2 [At1g12900].
- prot_pool -> prot_Q9LQC0 in the chloroplast. usage_prot_Q9LQC0, encoded by HO4 [At1g58300].
- prot_pool -> prot_Q9LQL0 in the chloroplast. usage_prot_Q9LQL0, encoded by AT1G32470 [At1g32470].
- prot_pool -> prot_Q9LR30 in the chloroplast. usage_prot_Q9LR30, encoded by GGT1 [At1g23310].
- prot_pool -> prot_Q9LR75 in the chloroplast. usage_prot_Q9LR75, encoded by LIN2 [At1g03475].
- prot_pool -> prot_Q9LRR0 in the chloroplast. usage_prot_Q9LRR0, encoded by AT3G14510 [At3g14510].
- prot_pool -> prot_Q9LRR7 in the chloroplast. usage_prot_Q9LRR7, encoded by NCED3 [At3g14440].
- prot_pool -> prot_Q9LRZ5 in the chloroplast. usage_prot_Q9LRZ5, encoded by PLDP1 [At3g16785].
- prot_pool -> prot_Q9LS01 in the chloroplast. usage_prot_Q9LS01, encoded by AOC3 [At3g25780].
- prot_pool -> prot_Q9LS02 in the chloroplast. usage_prot_Q9LS02, encoded by AOC2 [At3g25770].
- prot_pool -> prot_Q9LS03 in the chloroplast. usage_prot_Q9LS03, encoded by AOC1 [At3g25760].
- prot_pool -> prot_Q9LSA9 in the chloroplast. usage_prot_Q9LSA9, encoded by AT3G18680 [At3g18680].
- prot_pool -> prot_Q9LT69 in the chloroplast. usage_prot_Q9LT69, encoded by AT3G19480 [At3g19480].
- prot_pool -> prot_Q9LTG0 in the chloroplast. usage_prot_Q9LTG0, encoded by BETA-OHASE 2 [At5g52570].
- prot_pool -> prot_Q9LTR2 in the chloroplast. usage_prot_Q9LTR2, encoded by ABCI15 [At3g20320].
- prot_pool -> prot_Q9LTX3 in the chloroplast. usage_prot_Q9LTX3, encoded by PPOX [At5g49970].
- prot_pool -> prot_Q9LU21 in the chloroplast. usage_prot_Q9LU21, encoded by PnsB3 [At3g16250].
- prot_pool -> prot_Q9LUD9 in the chloroplast. usage_prot_Q9LUD9, encoded by GGPS3 [At3g14550].
- prot_pool -> prot_Q9LUE1 in the chloroplast. usage_prot_Q9LUE1, encoded by AT3G14530 [At3g14530].
- prot_pool -> prot_Q9LV03 in the chloroplast. usage_prot_Q9LV03, encoded by GLT1 [At5g53460].
- prot_pool -> prot_Q9LV91 in the chloroplast. usage_prot_Q9LV91, encoded by DPE1 [At5g64860].
- prot_pool -> prot_Q9LVI8 in the chloroplast. usage_prot_Q9LVI8, encoded by GLN1.3 [At3g17820].
- prot_pool -> prot_Q9LVI9 in the chloroplast. usage_prot_Q9LVI9, encoded by PYD1 [At3g17810].
- prot_pool -> prot_Q9LVJ3 in the chloroplast. usage_prot_Q9LVJ3, encoded by RSH2 [At3g14050].
- prot_pool -> prot_Q9LVM2 in the chloroplast. usage_prot_Q9LVM2, encoded by NdhN [At5g58260].
- prot_pool -> prot_Q9LVW7 in the chloroplast. usage_prot_Q9LVW7, encoded by CARA [At3g27740].
- 2 H+ + Adenosine triphosphate + Bicarbonate + 1.39063 prot_Q9LVW7 -> Adenosine diphosphate + Carboxyphosphate in the chloroplast. ATP:HCO3- phosphotransferase, encoded by CARA [At3g27740].
- prot_pool -> prot_Q9LVZ3 in the chloroplast. usage_prot_Q9LVZ3, encoded by AT3G15870 [At3g15870].
- prot_pool -> prot_Q9LW26 in the chloroplast. usage_prot_Q9LW26, encoded by PES2 [At3g26840].
- prot_pool -> prot_Q9LX13 in the chloroplast. usage_prot_Q9LX13, encoded by AT5G10160 [At5g10160].
- prot_pool -> prot_Q9LX78 in the chloroplast. usage_prot_Q9LX78, encoded by AT3G46170 [At3g46170].
- prot_pool -> prot_Q9LXC9 in the chloroplast. usage_prot_Q9LXC9, encoded by PPa6 [At5g09650].
- prot_pool -> prot_Q9LXR9 in the chloroplast. usage_prot_Q9LXR9, encoded by AT3G58830 [At3g58830].
- prot_pool -> prot_Q9LY74 in the chloroplast. usage_prot_Q9LY74, encoded by APG1 [At3g63410].
- prot_pool -> prot_Q9LYN2 in the chloroplast. usage_prot_Q9LYN2, encoded by FER3 [At3g56090].
- prot_pool -> prot_Q9LYR4 in the chloroplast. usage_prot_Q9LYR4, encoded by TRA2 [At5g13420].
- prot_pool -> prot_Q9LYU8 in the chloroplast. usage_prot_Q9LYU8, encoded by AK-LYS1 [At5g13280].
- prot_pool -> prot_Q9LZ66 in the chloroplast. usage_prot_Q9LZ66, encoded by SIR [At5g04590].
- prot_pool -> prot_Q9LZD0 in the chloroplast. usage_prot_Q9LZD0, encoded by NCS1 [At5g03555].
- prot_pool -> prot_Q9LZX6 in the chloroplast. usage_prot_Q9LZX6, encoded by DHDPS1 [At3g60880].
- prot_pool -> prot_Q9M001 in the chloroplast. usage_prot_Q9M001, encoded by CDS5 [At3g60620].
- prot_pool -> prot_Q9M1D3 in the chloroplast. usage_prot_Q9M1D3, encoded by CSY5 [At3g60100].
- prot_pool -> prot_Q9M2T9 in the chloroplast. usage_prot_Q9M2T9, encoded by OVA1 [At3g55400].
- prot_pool -> prot_Q9M2W3 in the chloroplast. usage_prot_Q9M2W3, encoded by PGPS2 [At3g55030].
- prot_pool -> prot_Q9M336 in the chloroplast. usage_prot_Q9M336, encoded by UPP [At3g53900].
- prot_pool -> prot_Q9M401 in the chloroplast. usage_prot_Q9M401, encoded by BCAT3 [At3g49680].
- prot_pool -> prot_Q9M591 in the chloroplast. usage_prot_Q9M591, encoded by CRD1 [At3g56940].
- 2 H+ + 3 O2 + 3 Nicotinamide adenine dinucleotide phosphate - reduced + Magnesium protoporphyrin monomethyl ester + 7.69234 prot_Q9M591 -> 5 H2O + 3 Nicotinamide adenine dinucleotide phosphate + Divinylprotochlorophyllide in the chloroplast. magnesium-protoporphyrin-IX 13-monomethyl ester,NADPH:oxygen oxidoreductase (hydroxylating), encoded by CRD1 [At3g56940]. Imported from aragem model, gpr from Uniprot
- prot_pool -> prot_Q9M5K2 in the chloroplast. usage_prot_Q9M5K2, encoded by mtLPD2 [At3g17240].
- prot_pool -> prot_Q9M5K3 in the chloroplast. usage_prot_Q9M5K3, encoded by mtLPD1 [At1g48030].
- prot_pool -> prot_Q9M876 in the chloroplast. usage_prot_Q9M876, encoded by EMB2768 [At3g02660].
- prot_pool -> prot_Q9M879 in the chloroplast. usage_prot_Q9M879, encoded by AT3G02630 [At3g02630].
- prot_pool -> prot_Q9M880 in the chloroplast. usage_prot_Q9M880, encoded by AT3G02620 [At3g02620].
- prot_pool -> prot_Q9M881 in the chloroplast. usage_prot_Q9M881, encoded by AT3G02610 [At3g02610].
- prot_pool -> prot_Q9M8D3 in the chloroplast. usage_prot_Q9M8D3, encoded by PUR4 [At1g74260].
- prot_pool -> prot_Q9M8M7 in the chloroplast. usage_prot_Q9M8M7, encoded by WIN1 [At1g80600].
- prot_pool -> prot_Q9M903 in the chloroplast. usage_prot_Q9M903, encoded by PDE320 [At3g06960].
- prot_pool -> prot_Q9M9V6 in the chloroplast. usage_prot_Q9M9V6, encoded by ICS2 [At1g18870].
- prot_pool -> prot_Q9M9W8 in the chloroplast. usage_prot_Q9M9W8, encoded by PLDP2 [At3g05630].
- prot_pool -> prot_Q9M9Y8 in the chloroplast. usage_prot_Q9M9Y8, encoded by CRTISO [At1g06820].
- prot_pool -> prot_Q9MA46 in the chloroplast. usage_prot_Q9MA46, encoded by DGL [At1g05800].
- prot_pool -> prot_Q9MAC8 in the chloroplast. usage_prot_Q9MAC8, encoded by SS2 [At3g01180].
- prot_pool -> prot_Q9MAP5 in the chloroplast. usage_prot_Q9MAP5, encoded by SBT3.3 [At1g32960].
- prot_pool -> prot_Q9MAP7 in the chloroplast. usage_prot_Q9MAP7, encoded by SBT3.5 [At1g32940].
- prot_pool -> prot_Q9MAQ0 in the chloroplast. usage_prot_Q9MAQ0, encoded by GBSS1 [At1g32900].
- prot_pool -> prot_Q9MBA1 in the chloroplast. usage_prot_Q9MBA1, encoded by CH1 [At1g44446].
- 2 H+ + 2 O2 + 2 Nicotinamide adenine dinucleotide phosphate - reduced + Chlorophyllide a + 9.74338 prot_Q9MBA1 -> 3 H2O + 2 Nicotinamide adenine dinucleotide phosphate + Chlorophyllide_b in the chloroplast. chlorophyllide-a oxygenase, encoded by CH1 [At1g44446].
- prot_pool -> prot_Q9S702 in the chloroplast. usage_prot_Q9S702, encoded by AK3 [At3g02020].
- prot_pool -> prot_Q9S714 in the chloroplast. usage_prot_Q9S714, encoded by PSAE-2 [At2g20260].
- prot_pool -> prot_Q9S726 in the chloroplast. usage_prot_Q9S726, encoded by EMB3119 [At3g04790].
- prot_pool -> prot_Q9S756 in the chloroplast. usage_prot_Q9S756, encoded by FER4 [At2g40300].
- prot_pool -> prot_Q9S762 in the chloroplast. usage_prot_Q9S762, encoded by ATP-PRT1 [At1g58080].
- prot_pool -> prot_Q9S795 in the chloroplast. usage_prot_Q9S795, encoded by ALDH10A8 [At1g74920].
- prot_pool -> prot_Q9S7B5 in the chloroplast. usage_prot_Q9S7B5, encoded by MTO2 [At4g29840].
- prot_pool -> prot_Q9S7D1 in the chloroplast. usage_prot_Q9S7D1, encoded by DGD1 [At3g11670].
- prot_pool -> prot_Q9S7D8 in the chloroplast. usage_prot_Q9S7D8, encoded by APS4 [At5g43780].
- prot_pool -> prot_Q9S7E4 in the chloroplast. usage_prot_Q9S7E4, encoded by FDH [At5g14780].
- prot_pool -> prot_Q9S7E9 in the chloroplast. usage_prot_Q9S7E9, encoded by AOAT2 [At1g70580].
- prot_pool -> prot_Q9S7H1 in the chloroplast. usage_prot_Q9S7H1, encoded by PSAD-1 [At4g02770].
- prot_pool -> prot_Q9S7H8 in the chloroplast. usage_prot_Q9S7H8, encoded by EDS16 [At1g74710].
- prot_pool -> prot_Q9S7N7 in the chloroplast. usage_prot_Q9S7N7, encoded by PSAG [At1g55670].
- prot_pool -> prot_Q9S829 in the chloroplast. usage_prot_Q9S829, encoded by NdhO [At1g74880].
- prot_pool -> prot_Q9S831 in the chloroplast. usage_prot_Q9S831, encoded by PSAE-1 [At4g28750].
- prot_pool -> prot_Q9S841 in the chloroplast. usage_prot_Q9S841, encoded by PSBO2 [At3g50820].
- prot_pool -> prot_Q9S9N6 in the chloroplast. usage_prot_Q9S9N6, encoded by PnsB1 [At1g15980].
- prot_pool -> prot_Q9SA14 in the chloroplast. usage_prot_Q9SA14, encoded by IMD3 [At1g31180].
- prot_pool -> prot_Q9SA18 in the chloroplast. usage_prot_Q9SA18, encoded by AK-HSDH I [At1g31230].
- prot_pool -> prot_Q9SA56 in the chloroplast. usage_prot_Q9SA56, encoded by PSAD-2 [At1g03130].
- prot_pool -> prot_Q9SA96 in the chloroplast. usage_prot_Q9SA96, encoded by ADT1 [At1g11790].
- prot_pool -> prot_Q9SAC0 in the chloroplast. usage_prot_Q9SAC0, encoded by Z-ISO [At1g10830].
- prot_pool -> prot_Q9SAJ4 in the chloroplast. usage_prot_Q9SAJ4, encoded by PGK [At1g79550].
- prot_pool -> prot_Q9SAJ6 in the chloroplast. usage_prot_Q9SAJ6, encoded by GAPCP-1 [At1g79530].
- prot_pool -> prot_Q9SAK2 in the chloroplast. usage_prot_Q9SAK2, encoded by GA2 [At1g79460].
- prot_pool -> prot_Q9SAU2 in the chloroplast. usage_prot_Q9SAU2, encoded by RPE [At5g61410].
- prot_pool -> prot_Q9SB48 in the chloroplast. usage_prot_Q9SB48, encoded by ATR1 [At4g24520].
- prot_pool -> prot_Q9SCL7 in the chloroplast. usage_prot_Q9SCL7, encoded by NAGK [At3g57560].
- prot_pool -> prot_Q9SCX9 in the chloroplast. usage_prot_Q9SCX9, encoded by GPDHp [At5g40610].
- prot_pool -> prot_Q9SCY0 in the chloroplast. usage_prot_Q9SCY0, encoded by PGM [At5g51820].
- prot_pool -> prot_Q9SCY3 in the chloroplast. usage_prot_Q9SCY3, encoded by PnsL4 [At4g39710].
- prot_pool -> prot_Q9SD76 in the chloroplast. usage_prot_Q9SD76, encoded by PHS2 [At3g46970].
- prot_pool -> prot_Q9SFH9 in the chloroplast. usage_prot_Q9SFH9, encoded by HEMB1 [At1g69740].
- prot_pool -> prot_Q9SGC1 in the chloroplast. usage_prot_Q9SGC1, encoded by PGM2 [At1g70730].
- prot_pool -> prot_Q9SGD6 in the chloroplast. usage_prot_Q9SGD6, encoded by ADT6 [At1g08250].
- prot_pool -> prot_Q9SGH4 in the chloroplast. usage_prot_Q9SGH4, encoded by PnsL3 [At3g01440].
- prot_pool -> prot_Q9SH24 in the chloroplast. usage_prot_Q9SH24, encoded by AT1G63380 [At1g63380].
- prot_pool -> prot_Q9SH69 in the chloroplast. usage_prot_Q9SH69, encoded by AT1G64190 [At1g64190].
- prot_pool -> prot_Q9SHE8 in the chloroplast. usage_prot_Q9SHE8, encoded by PSAF [At1g31330].
- prot_pool -> prot_Q9SHP0 in the chloroplast. usage_prot_Q9SHP0, encoded by AT2G17630 [At2g17630].
- prot_pool -> prot_Q9SI61 in the chloroplast. usage_prot_Q9SI61, encoded by ASE1 [At2g16570].
- prot_pool -> prot_Q9SI64 in the chloroplast. usage_prot_Q9SI64, encoded by ADC1 [At2g16500].
- prot_pool -> prot_Q9SI93 in the chloroplast. usage_prot_Q9SI93, encoded by MGDC [At2g11810].
- prot_pool -> prot_Q9SIB9 in the chloroplast. usage_prot_Q9SIB9, encoded by ACO3 [At2g05710].
- prot_pool -> prot_Q9SIE1 in the chloroplast. usage_prot_Q9SIE1, encoded by AAT [At2g22250].
- prot_pool -> prot_Q9SIE3 in the chloroplast. usage_prot_Q9SIE3, encoded by AT2G22230 [At2g22230].
- prot_pool -> prot_Q9SIK1 in the chloroplast. usage_prot_Q9SIK1, encoded by APL4 [At2g21590].
- prot_pool -> prot_Q9SIN9 in the chloroplast. usage_prot_Q9SIN9, encoded by AT2G31690 [At2g31690].
- prot_pool -> prot_Q9SJ05 in the chloroplast. usage_prot_Q9SJ05, encoded by SK1 [At2g21940].
- prot_pool -> prot_Q9SJ89 in the chloroplast. usage_prot_Q9SJ89, encoded by AT2G04700 [At2g04700].
- prot_pool -> prot_Q9SJD4 in the chloroplast. usage_prot_Q9SJD4, encoded by LACS8 [At2g04350].
- prot_pool -> prot_Q9SJE1 in the chloroplast. usage_prot_Q9SJE1, encoded by ALB1 [At1g08520].
- prot_pool -> prot_Q9SJE2 in the chloroplast. usage_prot_Q9SJE2, encoded by FATB [At1g08510].
- prot_pool -> prot_Q9SJU4 in the chloroplast. usage_prot_Q9SJU4, encoded by FBA1 [At2g21330].
- prot_pool -> prot_Q9SJX1 in the chloroplast. usage_prot_Q9SJX1, encoded by HEMA3 [At2g31250].
- prot_pool -> prot_Q9SK84 in the chloroplast. usage_prot_Q9SK84, encoded by AT1G22410 [At1g22410].
- prot_pool -> prot_Q9SKI3 in the chloroplast. usage_prot_Q9SKI3, encoded by PSBX [At2g06520].
- prot_pool -> prot_Q9SKP6 in the chloroplast. usage_prot_Q9SKP6, encoded by TIM [At2g21170].
- prot_pool -> prot_Q9SKU8 in the chloroplast. usage_prot_Q9SKU8, encoded by AT2G20690 [At2g20690].
- prot_pool -> prot_Q9SLA8 in the chloroplast. usage_prot_Q9SLA8, encoded by MOD1 [At2g05990].
- prot_pool -> prot_Q9SN86 in the chloroplast. usage_prot_Q9SN86, encoded by MDH [At3g47520].
- prot_pool -> prot_Q9SNY3 in the chloroplast. usage_prot_Q9SNY3, encoded by GMD1 [At5g66280].
- prot_pool -> prot_Q9SPK5 in the chloroplast. usage_prot_Q9SPK5, encoded by THFS [At1g50480].
- prot_pool -> prot_Q9SQI8 in the chloroplast. usage_prot_Q9SQI8, encoded by LTA2 [At3g25860].
- prot_pool -> prot_Q9SQR2 in the chloroplast. usage_prot_Q9SQR2, encoded by AT3G04000 [At3g04000].
- prot_pool -> prot_Q9SQR4 in the chloroplast. usage_prot_Q9SQR4, encoded by AT3G03980 [At3g03980].
- prot_pool -> prot_Q9SQT8 in the chloroplast. usage_prot_Q9SQT8, encoded by MEE32 [At3g06350].
- prot_pool -> prot_Q9SR43 in the chloroplast. usage_prot_Q9SR43, encoded by HY2 [At3g09150].
- prot_pool -> prot_Q9SRL5 in the chloroplast. usage_prot_Q9SRL5, encoded by FER2 [At3g11050].
- prot_pool -> prot_Q9SRV5 in the chloroplast. usage_prot_Q9SRV5, encoded by MS2 [At3g03780].
- prot_pool -> prot_Q9SSE7 in the chloroplast. usage_prot_Q9SSE7, encoded by ADT2 [At3g07630].
- prot_pool -> prot_Q9SSP5 in the chloroplast. usage_prot_Q9SSP5, encoded by AT1G72810 [At1g72810].
- prot_pool -> prot_Q9SSQ9 in the chloroplast. usage_prot_Q9SSQ9, encoded by PLDALPHA2 [At1g52570].
- prot_pool -> prot_Q9STG9 in the chloroplast. usage_prot_Q9STG9, encoded by ASE2 [At4g34740].
- prot_pool -> prot_Q9STY4 in the chloroplast. usage_prot_Q9STY4, encoded by PHS1 [At3g47390].
- prot_pool -> prot_Q9SUI4 in the chloroplast. usage_prot_Q9SUI4, encoded by PSAL [At4g12800].
- prot_pool -> prot_Q9SUI5 in the chloroplast. usage_prot_Q9SUI5, encoded by PSAK [At1g30380].
- prot_pool -> prot_Q9SUI6 in the chloroplast. usage_prot_Q9SUI6, encoded by PSAH2 [At1g52230].
- prot_pool -> prot_Q9SUI7 in the chloroplast. usage_prot_Q9SUI7, encoded by PSAH-1 [At3g16140].
- prot_pool -> prot_Q9SUM3 in the chloroplast. usage_prot_Q9SUM3, encoded by ATR2 [At4g30210].
- prot_pool -> prot_Q9SV64 in the chloroplast. usage_prot_Q9SV64, encoded by AT4G13050 [At4g13050].